KBase model GCF_000800395.1: Fatty acid elongation
Organism: Deinococcus radiopugnans
18 reactions and 10 genes.
The model file names no subsystems; reactions are grouped by the subsystem or pathway that their identifiers have in BiGG, VMH, KEGG or MetaCyc, so a group may be only a fragment of its pathway.

1. (S)-3-Hydroxyhexadecanoyl-CoA:NAD+ oxidoreductase, EC 1.1.1.211, 1.1.1.35
   NAD + (S)-3-Hydroxyhexadecanoyl-CoA <=> NADH + H+ + 3-Oxopalmitoyl-CoA  (cytosol)
   Genes: QR90_RS05200 and QR90_RS09740

2. myristoyl-CoA:acetylCoA C-myristoyltransferase, EC 2.3.1.155, 2.3.1.16
   Acetyl-CoA + Myristoyl-CoA <=> CoA + 3-Oxopalmitoyl-CoA  (cytosol)
   Genes: QR90_RS09730 and QR90_RS00955 and QR90_RS05190

3. Hexanoyl-CoA:acetyl-CoA C-acyltransferase, EC 2.3.1.16
   Acetyl-CoA + Hexanoyl-CoA <=> CoA + 3-Oxooctanoyl-CoA  (cytosol)
   Genes: QR90_RS09730 and QR90_RS00955 and QR90_RS05190

4. (S)-Hydroxyoctanoyl-CoA:NAD+ oxidoreductase, EC 1.1.1.211, 1.1.1.35
   NAD + (S)-Hydroxyoctanoyl-CoA <=> NADH + H+ + 3-Oxooctanoyl-CoA  (cytosol)
   Genes: QR90_RS05200 and QR90_RS09740

5. (S)-Hydroxydecanoyl-CoA hydro-lyase, EC 4.2.1.17, 4.2.1.74
   (S)-Hydroxydecanoyl-CoA <=> H2O + (2E)-Decenoyl-CoA  (cytosol)
   Genes: QR90_RS00305 and QR90_RS01380 and QR90_RS14805 and QR90_RS09740

6. (S)-3-Hydroxydodecanoyl-CoA hydro-lyase, EC 4.2.1.17, 4.2.1.74
   (S)-3-Hydroxydodecanoyl-CoA <=> H2O + (2E)-Dodecenoyl-CoA  (cytosol)
   Genes: QR90_RS00305 and QR90_RS01380 and QR90_RS14805 and QR90_RS09740

7. (S)-3-Hydroxytetradecanoyl-CoA:NAD+ oxidoreductase, EC 1.1.1.211, 1.1.1.35
   NAD + (S)-3-Hydroxytetradecanoyl-CoA <=> NADH + H+ + 3-Oxotetradecanoyl-CoA  (cytosol)
   Genes: QR90_RS05200 and QR90_RS09740

8. Lauroyl-CoA:acetyl-CoA C-acyltransferase, EC 2.3.1.16
   Acetyl-CoA + Lauroyl-CoA <=> CoA + 3-Oxotetradecanoyl-CoA  (cytosol)
   Genes: QR90_RS09730 and QR90_RS00955 and QR90_RS05190

9. (S)-3-Hydroxyhexadecanoyl-CoA hydro-lyase, EC 4.2.1.17, 4.2.1.74
   (S)-3-Hydroxyhexadecanoyl-CoA <=> H2O + (2E)-Hexadecenoyl-CoA  (cytosol)
   Genes: QR90_RS00305 and QR90_RS01380 and QR90_RS14805 and QR90_RS09740

10. (S)-Hydroxydecanoyl-CoA:NAD+ oxidoreductase, EC 1.1.1.211, 1.1.1.35
   NAD + (S)-Hydroxydecanoyl-CoA <=> NADH + H+ + 3-Oxodecanoyl-CoA  (cytosol)
   Genes: QR90_RS05200 and QR90_RS09740

11. Octanoyl-CoA:acetyl-CoA C-acyltransferase, EC 2.3.1.16
   Acetyl-CoA + Octanoyl-CoA <=> CoA + 3-Oxodecanoyl-CoA  (cytosol)
   Genes: QR90_RS09730 and QR90_RS00955 and QR90_RS05190

12. (S)-Hydroxyoctanoyl-CoA hydro-lyase, EC 4.2.1.17, 4.2.1.74
   (S)-Hydroxyoctanoyl-CoA <=> H2O + (2E)-Octenoyl-CoA  (cytosol)
   Genes: QR90_RS00305 and QR90_RS01380 and QR90_RS14805 and QR90_RS09740

13. Decanoyl-CoA:acetyl-CoA C-acyltransferase, EC 2.3.1.16
   Acetyl-CoA + Decanoyl-CoA <=> CoA + 3-Oxododecanoyl-CoA  (cytosol)
   Genes: QR90_RS09730 and QR90_RS00955 and QR90_RS05190

14. (S)-3-Hydroxydodecanoyl-CoA:NAD+ oxidoreductase, EC 1.1.1.211, 1.1.1.35
   NAD + (S)-3-Hydroxydodecanoyl-CoA <=> NADH + H+ + 3-Oxododecanoyl-CoA  (cytosol)
   Genes: QR90_RS05200 and QR90_RS09740

15. (S)-Hydroxyhexanoyl-CoA:NAD+ oxidoreductase, EC 1.1.1.211, 1.1.1.35
   NAD + (S)-Hydroxyhexanoyl-CoA <=> NADH + H+ + 3-Oxohexanoyl-CoA  (cytosol)
   Genes: QR90_RS05200 and QR90_RS09740

16. butanoyl-CoA:acetyl-CoA C-butanoyltransferase, EC 2.3.1.16, 2.3.1.9
   Acetyl-CoA + Butyryl-CoA <=> CoA + 3-Oxohexanoyl-CoA  (cytosol)
   Genes: (QR90_RS09730 and QR90_RS00955 and QR90_RS05190) or (QR90_RS09290 and QR90_RS09730 and QR90_RS00955 and QR90_RS05190 and QR90_RS08095)

17. (S)-3-Hydroxytetradecanoyl-CoA hydro-lyase, EC 4.2.1.17, 4.2.1.74
   (S)-3-Hydroxytetradecanoyl-CoA <=> H2O + (2E)-Tetradecenoyl-CoA  (cytosol)
   Genes: QR90_RS00305 and QR90_RS01380 and QR90_RS14805 and QR90_RS09740

18. (S)-Hydroxyhexanoyl-CoA hydro-lyase, EC 4.2.1.-, 4.2.1.17, 4.2.1.74
   (S)-Hydroxyhexanoyl-CoA => H2O + (2E)-Hexenoyl-CoA  (cytosol)